AGORA2 Helicobacter pylori Hp A 17: Pentose phosphate pathway
Organism: Helicobacter pylori Hp A 17
20 reactions and 16 genes.
Reactions are grouped by the subsystem they have in other AGORA2 strains.

reaction | equation | compartment | EC | gene rule | PMID
ARABI: arabinose isomerase | D-Arabinose <-> D-ribulose | cytoplasm | 5.3.1.3 | - | -
RBK_Dr: D-ribulokinase (reversible) | ATP + D-ribulose <-> ADP + H+ + D-ribulose 5-phosphate(2-) | cytoplasm | 2.7.1.16, 2.7.1.47 | AYS14_RS00915 | -
RPE: Ribulose 5-Phosphate 3-Epimerase | D-ribulose 5-phosphate(2-) <-> D-xylulose 5-phosphate(2-) | cytoplasm | 5.1.3.1 | WP_000861394.1 or AYS14_RS07095 | -
TDPGAT: D-xylulose-5-phosphate:thiamin diphosphate glycolaldehydetransferase | H+ + Thiamine diphosphate + D-xylulose 5-phosphate(2-) <-> alpha,beta-Dihydroxyethyl-ThDP + Glyceraldehyde 3-phosphate | cytoplasm | - | WP_001877834.1 | -
TALA: Transaldolase | Glyceraldehyde 3-phosphate + Sedoheptulose 7-phosphate <-> D-Erythrose 4-phosphate + D-Fructose 6-phosphate | cytoplasm | 2.2.1.2 | 992036.3.1554_41.peg | -
FBA3: Sedoheptulose 1,7-bisphosphate D-glyceraldehyde-3-phosphate-lyase | Sedoheptulose 1,7-bisphosphate <-> Dihydroxyacetone phosphate + D-Erythrose 4-phosphate | cytoplasm | 4.1.2.13 | AYS14_RS01260 | -
TKT2: Transketolase | D-Erythrose 4-phosphate + D-xylulose 5-phosphate(2-) <-> D-Fructose 6-phosphate + Glyceraldehyde 3-phosphate | cytoplasm | 2.2.1.1 | 992036.3.455_42.peg | -
TKT1: Transketolase | alpha-D-Ribose 5-phosphate + D-xylulose 5-phosphate(2-) <-> Glyceraldehyde 3-phosphate + Sedoheptulose 7-phosphate | cytoplasm | 2.2.1.1 | 992036.3.455_42.peg | -
RPI: Ribose-5-Phosphate Isomerase | alpha-D-Ribose 5-phosphate <-> D-ribulose 5-phosphate(2-) | cytoplasm | 5.3.1.6 | 992036.3.642_40.peg | -
G6PBDH: beta-D-Glucose-6-phosphateNADP+ 1-oxoreductase | beta-D-glucose 6-phosphate + NADP+ <-> 6-phospho-D-glucono-1,5-lactone + H+ + NADPH | cytoplasm | 1.1.1.49 | 992036.3.1212_46.peg | -
G6PDH2r: Glucose 6-Phosphate Dehydrogenase | D-Glucose 6-phosphate + NADP+ <-> 6-phospho-D-glucono-1,5-lactone + H+ + NADPH | cytoplasm | 1.1.1.363, 1.1.1.49 | 992036.3.1212_46.peg | -
PGL: 6-Phosphogluconolactonase | 6-phospho-D-glucono-1,5-lactone + H2O -> 6-Phospho-D-gluconate + H+ | cytoplasm | 3.1.1.31 | 992036.3.1213_31.peg | -
EDD: 6-phosphogluconate dehydratase | 6-Phospho-D-gluconate -> 2-Dehydro-3-deoxy-D-gluconate 6-phosphate + H2O | cytoplasm | 4.2.1.12 | 992036.3.1211_2.peg | -
EDA: 2-dehydro-3-deoxy-phosphogluconate aldolase | 2-Dehydro-3-deoxy-D-gluconate 6-phosphate -> Glyceraldehyde 3-phosphate + Pyruvate | cytoplasm | 4.1.2.14 | - | -
GLCDepp: Glucose dehydrogenase (ubiquinone-8 as acceptor), periplasmatic | D-glucose [periplasm] + H2O [periplasm] + Ubiquinone-8 [cytoplasm] -> D-gluconate [periplasm] + H+ [periplasm] + Ubiquinol-8 [cytoplasm] | several | - | - | -
GNK: gluconokinase | ATP + D-gluconate -> 6-Phospho-D-gluconate + ADP + H+ | cytoplasm | 2.7.1.12 | - | -
HMR_9800: ATP:Sedoheptulose 1-Phosphotransferase | Sedoheptulose + ATP <-> Sedoheptulose 1-phosphate + ADP + H+ | cytoplasm | 2.7.1.3 | WP_025446595.1 | -
PPM: Phosphopentomutase | alpha-D-Ribose 1-phosphate <-> alpha-D-Ribose 5-phosphate | cytoplasm | 5.4.2.-, 5.4.2.2, 5.4.2.7 | WP_001172149.1 or AYS14_RS06120 | -
PRPPS: Phosphoribosylpyrophosphate Synthetase | ATP + alpha-D-Ribose 5-phosphate <-> AMP + H+ + 5-Phospho-alpha-D-ribose 1-diphosphate | cytoplasm | 2.7.6.1 | WP_001877936.1 or AYS14_RS03885 | -
r0570: 2-Deoxy-D-Ribose 1-Phosphate 1, 5-Phosphomutase Ec:5.4.2.7 | 2-Deoxy-D-ribose 1-phosphate <-> 2-deoxy-D-ribose 5-phosphate(2-) | cytoplasm | 5.4.2.7 | AYS14_RS06120 or WP_001172149.1 | -

Genes: 992036.3.1211_2.peg, AYS14_RS01260, 992036.3.1212_46.peg, WP_025446595.1, 992036.3.1213_31.peg, WP_001172149.1, AYS14_RS06120, WP_001877936.1, AYS14_RS03885, AYS14_RS00915, WP_000861394.1, AYS14_RS07095, 992036.3.642_40.peg, 992036.3.1554_41.peg, WP_001877834.1, 992036.3.455_42.peg